# Cardiolipin Biosynthesis CL(10:0/16:0/a-17:0/19:0) (SMP0600118)

Organism: Rattus norvegicus
Category: Metabolite Pathway / Metabolic
Propagated by homology from SMP0178258

## Description
Cardiolipin (CL) is an important component of the inner mitochondrial membrane where it constitutes about 20% of the total lipid composition. It is essential for the optimal function of numerous enzymes that are involved in mitochondrial energy metabolism (Wikipedia). Cardiolipin biosynthesis occurs mainly in the mitochondria, but there also exists an alternative synthesis route for CDP-diacylglycerol that takes place in the endoplasmic reticulum. This second route may supplement this pathway. All membrane-localized enzymes are coloured dark green in the image. First, dihydroxyacetone phosphate (or glycerone phosphate) from glycolysis is used by the cytosolic enzyme glycerol-3-phosphate dehydrogenase [NAD(+)] to synthesize sn-glycerol 3-phosphate. Second, the mitochondrial outer membrane enzyme glycerol-3-phosphate acyltransferase esterifies an acyl-group to the sn-1 position of sn-glycerol 3-phosphate to form 1-acyl-sn-glycerol 3-phosphate (lysophosphatidic acid or LPA). Third, the enzyme 1-acyl-sn-glycerol-3-phosphate acyltransferase converts LPA into phosphatidic acid (PA or 1,2-diacyl-sn-glycerol 3-phosphate) by esterifying an acyl-group to the sn-2 position of the glycerol backbone. PA is then transferred to the inner mitochondrial membrane to continue cardiolipin synthesis. Fourth, magnesium-dependent phosphatidate cytidylyltransferase catalyzes the conversion of PA into CDP-diacylglycerol. Fifth, CDP-diacylglycerol--glycerol-3-phosphate 3-phosphatidyltransferase synthesizes phosphatidylglycerophosphate (PGP). Sixth, phosphatidylglycerophosphatase and protein-tyrosine phosphatase dephosphorylates PGP to form phosphatidylglycerol (PG). Last, cardiolipin synthase catalyzes the synthesis of cardiolipin by transferring a phosphatidyl group from a second CDP-diacylglycerol to PG. It requires a divalent metal cation cofactor.

## References
PMID 15057822, PMID 22673903, PMID 15489334, PMID 15632090